A KEGG organism pathway
Organism: Enterobacter roggenkampii 35734 (Prokaryotes > Bacteria > Enterobacteria > Enterobacter)
Projected from a reference pathway through KEGG orthologs, so not all of it need apply to this organism.
Only part of this genome's gene assignments is listed here.

[Reaction sequence 1 (genes listed for only part of it)]
1. Ascorbate => L-Ascorbate 6-phosphate. Reaction R07671.
2. L-Ascorbate 6-phosphate => 3-Dehydro-L-gulonate 6-phosphate. Reaction R07677.
3. 3-Dehydro-L-gulonate 6-phosphate => L-Xylulose 5-phosphate. 3-Dehydro-L-gulonate 6-phosphate + H+ <=> L-Xylulose 5-phosphate + CO2 (R07125, EC 4.1.1.85). Catalysed by 3-dehydro-L-gulonate-6-phosphate decarboxylase: sgbH (LI67_001680), ulaD (LI67_003225).
4. L-Xylulose 5-phosphate => L-Ribulose 5-phosphate. L-Ribulose 5-phosphate <=> L-Xylulose 5-phosphate (R03244, EC 5.1.3.22). Catalysed by L-ribulose-5-phosphate 3-epimerase: LI67_003230.
5. L-Ribulose 5-phosphate <=> D-Xylulose 5-phosphate (R05850, EC 5.1.3.4). Catalysed by L-ribulose-5-phosphate 4-epimerase: araD (LI67_001670), araD (LI67_003235), araD (LI67_004505).

[Further reactions]
- L-Galactose => L-Galactono-1,4-lactone. L-Galactose + NAD+ <=> L-Galactono-1,4-lactone + NADH + H+ (R07675, EC 1.1.1.122). Catalysed by D-threo-aldose 1-dehydrogenase: LI67_001195.
- D-Glucuronolactone <=> D-Glucarate. D-Glucuronolactone + NAD+ + 2 H2O <=> D-Glucarate + NADH + H+ (R02957, EC 1.2.1.3). Catalysed by aldehyde dehydrogenase (NAD+): LI67_003815.
- D-Glucarate <=> 5-Dehydro-4-deoxy-D-glucarate. D-Glucarate <=> 5-Dehydro-4-deoxy-D-glucarate + H2O (R02752, EC 4.2.1.40). Catalysed by glucarate dehydratase: gudD (LI67_019140).
- 2,5-Dioxopentanoate <=> 2-Oxoglutarate. 2,5-Dioxopentanoate + NADP+ + H2O <=> 2-Oxoglutarate + NADPH + H+ (R00264, EC 1.2.1.3). Catalysed by aldehyde dehydrogenase (NAD+): LI67_003815.
- D-Glucarate <=> 2-Dehydro-3-deoxy-D-glucarate. D-Glucarate <=> 2-Dehydro-3-deoxy-D-glucarate + H2O (R08056, EC 4.2.1.40). Catalysed by glucarate dehydratase: gudD.
- D-Galactarate <=> 5-Dehydro-4-deoxy-D-glucarate. D-Galactarate <=> 5-Dehydro-4-deoxy-D-glucarate + H2O (R05608, EC 4.2.1.42). Catalysed by galactarate dehydratase: garD (LI67_021160).
- 3-Dehydro-L-gulonate => 3-Dehydro-L-gulonate 6-phosphate. 3-Dehydro-L-gulonate + ATP <=> 3-Dehydro-L-gulonate 6-phosphate + ADP (R07127, EC 2.7.1.53). Catalysed by L-xylulokinase: LI67_001685.

This pathway is Ascorbate and aldarate metabolism - Enterobacter roggenkampii 35734.
KEGG pathway ecls00053
Class: Metabolism > Carbohydrate metabolism

[Modules complete in this genome]
- Ascorbate degradation, ascorbate => D-xylulose-5P (M00550)
